Styrene degradation in Planctomyces brasiliensis (strain ATCC 49424 / DSM 5305 / JCM 21570 / NBRC 103401 / IFAM 1448)
Subsystem of Path2Models BMID000000140993, a genome-scale metabolic model of Planctomyces brasiliensis (strain ATCC 49424 / DSM 5305 / JCM 21570 / NBRC 103401 / IFAM 1448). It holds 1 reaction and 1 gene.
The model assigns no subsystems; reactions are grouped by the KEGG pathway of their KEGG reaction, so a group may be only a fragment of its pathway. Arrows are two-way because the pipeline did not curate directions.

reaction | equation | compartment | EC | gene rule | PMID
MNXR2339_i: 4-fumarylacetoacetate fumarylhydrolase | H2O + 4-fumarylacetoacetate(2-) <=> H(+) + acetoacetate + fumarate(2-) | intracellular | 3.7.1.2 | MetaCyc_GH5Q_395_MONOMER | -